Porphyrin and chlorophyll metabolism in Bacteroides xylanisolvens XB1A
Subsystem of Path2Models BMID000000142108, a genome-scale metabolic model of Bacteroides xylanisolvens XB1A. It holds 10 reactions and 8 genes.
The model assigns no subsystems; reactions are grouped by the KEGG pathway of their KEGG reaction, so a group may be only a fragment of its pathway. Arrows are two-way because the pipeline did not curate directions.

- bis(beta-glucosyluronate)bilirubin + 2 H2O + 3 AH2 <-> 2 D-glucopyranuronate + 3 an oxidized electron acceptor + D-Urobilinogen in the intracellular. Bilirubin beta-diglucuronide glucuronosohydrolase (EC 1.-.-.-, 3.2.1.31), encoded by BXY_20020.
- 4 H(+) + uroporphyrinogen III(8-) <-> 4 CO(2) + coproporphyrinogen III(4-) in the intracellular. Uroporphyrinogen-III carboxy-lyase (EC 4.1.1.37), encoded by BXY_15530.
- 2 CO(2) + 2 5'-deoxyadenosine + protoporphyrinogen(2-) + 2 L-methionine zwitterion <-> 2 S-adenosyl-L-methionine + coproporphyrinogen III(4-) in the intracellular. coproporphyrinogen-III:S-adenosyl-L-methionine oxidoreductase(decarboxylating) (EC 1.3.99.22), encoded by BXY_11150 or BXY_43630.
- 2 H(+) + dioxygen + coproporphyrinogen III(4-) <-> 2 CO(2) + 2 H2O + protoporphyrinogen(2-) in the intracellular. Coproporphyrinogen:oxygen oxidoreductase(decarboxylating) (EC 1.3.3.3), encoded by BXY_11150 or BXY_43630.
- 4 H(+) + uroporphyrinogen I <-> 4 CO(2) + coproporphyrinogen I in the intracellular. Uroporphyrinogen I carboxy-lyase (EC 4.1.1.37), encoded by BXY_15530.
- Protoporphyrin + 3 Menaquinol <-> protoporphyrinogen(2-) + 3 Menaquinone in the intracellular. protoporphyrinogen IX:menaquinone oxidoreductase (EC 1.3.5.3), encoded by BXY_10310.
- 3 hydrogen peroxide + Protoporphyrin <-> protoporphyrinogen(2-) + 3 dioxygen in the intracellular. protoporphyrinogen-IX:oxygen oxidoreductase (EC 1.3.3.4), encoded by BXY_10310.
- 4 H(+) + 4 Fe(2+) + dioxygen <-> 4 Fe(3+) + 2 H2O in the intracellular. Fe(II):oxygen oxidoreductase (EC 1.16.3.1), encoded by BXY_43460.
- H2O + uroporphyrinogen III(8-) <-> preuroporphyrinogen(8-) in the intracellular. Hydroxymethylbilane hydro-lyase(cyclizing) (EC 4.2.1.75), encoded by BXY_23620.
- ATP + L-glutamate + tRNA(Glu) <-> diphosphate(3-) + AMP + L-glutamyl-tRNA(Glu) in the intracellular. L-glutamate:tRNA(Glu) ligase (AMP-forming) (EC 6.1.1.17, 6.1.1.24), encoded by BXY_18730.

Genes: BXY_11150, BXY_43630, BXY_20020, BXY_43460, BXY_15530, BXY_23620, BXY_18730, BXY_10310